Ascorbate and aldarate metabolism in Clostridium clostridioforme YL32
Subsystem of AGORA2 Clostridium clostridioforme YL32, a genome-scale metabolic model of Clostridium clostridioforme YL32, version 2.01. It holds 6 reactions and 5 genes.

- L-ascorbate-6-phosphate + H2O => 3-keto-L-gulonate-6-phosphate + H+ in the cytosol. L-ascorbate 6-phosphate lactonase (EC 3.1.1.-), encoded by Clostridium_clostridioforme_YL32__.RAST.CDS.6585.
- D-Galactarate => 5-Dehydro-4-deoxy-D-glucarate + H2O in the cytosol. galactarate dehydratase (EC 4.2.1.42), encoded by Clostridium_clostridioforme_YL32__.RAST.CDS.1749.
- 5-Dehydro-4-deoxy-D-glucarate => 2-Hydroxy-3-oxopropanoate + Pyruvate in the cytosol. 5-dehydro-4-deoxyglucarate aldolase (EC 4.1.2.20), encoded by Clostridium_clostridioforme_YL32__.RAST.CDS.726.
- 2-Hydroxy-3-oxopropanoate + Pyruvate <=> 2-Dehydro-3-deoxy-D-glucarate in the cytosol. 2-dehydro-3-deoxyglucarate aldolase (EC 4.1.2.20), encoded by Clostridium_clostridioforme_YL32__.RAST.CDS.726.
- D-glucarate(2-) => 5-Dehydro-4-deoxy-D-glucarate + H2O in the cytosol. glucarate dehydratase (EC 4.2.1.40), encoded by Clostridium_clostridioforme_YL32__.RAST.CDS.1751 or Clostridium_clostridioforme_YL32__.RAST.CDS.1744.
- D-glucarate(2-) => 2-Dehydro-3-deoxy-D-glucarate + H2O in the cytosol. D-glucarate hydro-lyase (EC 4.2.1.40), encoded by Clostridium_clostridioforme_YL32__.RAST.CDS.1751 or Clostridium_clostridioforme_YL32__.RAST.CDS.1744.

Genes: Clostridium_clostridioforme_YL32__.RAST.CDS.726, Clostridium_clostridioforme_YL32__.RAST.CDS.6585, Clostridium_clostridioforme_YL32__.RAST.CDS.1749, Clostridium_clostridioforme_YL32__.RAST.CDS.1751, Clostridium_clostridioforme_YL32__.RAST.CDS.1744